# Atrazine degradation - Burkholderia cenocepacia DDS 22E-1
KEGG pathway bcen00791
Organism: Burkholderia cenocepacia DDS 22E-1 (Prokaryotes > Bacteria > Betaproteobacteria > Burkholderia)
Derived from the reference map by orthology, which does not show that the pathway is active here.
Class: Metabolism > Xenobiotics biodegradation and metabolism

## Reactions
- Urea => CO2. Urea + H2O <=> CO2 + 2 Ammonia (R00131, EC 3.5.1.5). Catalysed by urease subunit alpha: ureC (DM39_717); urease subunit beta: ureB (DM39_718); urease subunit gamma: ureA (DM39_719).
- Urea => Urea-1-carboxylate. ATP + Urea + HCO3- <=> ADP + Orthophosphate + Urea-1-carboxylate (R00774, EC 6.3.4.6). Catalysed by urea/guanidine carboxylase: uca (DM39_3454), DM39_3027.
- Urea-1-carboxylate => CO2. Urea-1-carboxylate + H2O <=> 2 CO2 + 2 Ammonia (R00005, EC 3.5.1.54). Catalysed by allophanate hydrolase: atzF (DM39_3455).
- Urea => HCO3-. Urea + 2 H2O <=> HCO3- + 2 Ammonia (R13420, EC 3.5.1.5). Catalysed by urease subunit alpha: ureC; urease subunit beta: ureB; urease subunit gamma: ureA.
- ATP + Guanidine + HCO3- <=> ADP + Orthophosphate + Carboxyguanidine (R13626, EC 6.3.4.26). Catalysed by urea/guanidine carboxylase: uca, DM39_3027.
